A KEGG organism pathway
Organism: Roseobacter litoralis (Prokaryotes > Bacteria > Alphaproteobacteria > Roseobacter) (part 9 of 9)
Genes are placed on KEGG's reference pathway by orthology. The organism may not use every step.

[Further reactions]
  O-Acetyl-L-homoserine <=> L-Homocysteine. O-Acetyl-L-homoserine + Hydrogen sulfide <=> L-Homocysteine + Acetate (R01287, EC 2.5.1.49). Catalysed by O-acetylhomoserine (thiol)-lyase: cysD.
  Acyl-[acyl-carrier protein] <=> trans-2,3-Dehydroacyl-[acyl-carrier protein]. Acyl-[acyl-carrier protein] + NADP+ <=> trans-2,3-Dehydroacyl-[acyl-carrier protein] + NADPH + H+ (R01404, EC 1.3.1.10). Catalysed by enoyl-[acyl-carrier protein] reductase I: fabI1, fabI2.
  5-Methylcytosine <=> Thymine. 5-Methylcytosine + H2O <=> Thymine + Ammonia (R01411, EC 3.5.4.1). Catalysed by cytosine/creatinine deaminase: RLO149_c034890; cytosine/creatinine deaminase: RLO149_c021010.
  D-Xylonate <=> 2-Dehydro-3-deoxy-D-xylonate. D-Xylonate <=> 2-Dehydro-3-deoxy-D-xylonate + H2O (R02429, EC 4.2.1.82). Catalysed by xylonate dehydratase: RLO149_c038560.
  D-Xylose <=> D-Xylulose (R01432, EC 5.3.1.5). Catalysed by xylose isomerase: RLO149_c006790, xylA.
  Cob(I)alamin <=> Cobamide coenzyme. ATP + Cob(I)alamin <=> Triphosphate + Cobamide coenzyme (R01492, EC 2.5.1.17). Catalysed by cob(I)alamin adenosyltransferase: RLO149_c033970; cob(I)alamin adenosyltransferase: cobO.
  Deoxycytidine <=> dCMP. dCMP + H2O <=> Deoxycytidine + Orthophosphate (R01664, EC 3.1.3.5, 3.1.3.89). Catalysed by 5'/3'-nucleotidase: surE1, surE2; 5'-nucleotidase: RLO149_c041410; 5'-nucleotidase / UDP-sugar diphosphatase: RLO149_c004790.
  Pyridoxal <=> Pyridoxamine. Pyridoxamine + H2O + Oxygen <=> Pyridoxal + Ammonia + Hydrogen peroxide (R01710, EC 1.4.3.5). Catalysed by pyridoxamine 5'-phosphate oxidase: pdxH.
  Pyridoxal <=> Pyridoxine. Pyridoxine + Oxygen <=> Pyridoxal + Hydrogen peroxide (R01711, EC 1.4.3.5). Catalysed by pyridoxamine 5'-phosphate oxidase: pdxH.
  (R)-S-Lactoylglutathione <=> (R)-Lactate. (R)-S-Lactoylglutathione + H2O <=> Glutathione + (R)-Lactate (R01736, EC 3.1.2.6). Catalysed by hydroxyacylglutathione hydrolase: gloB (RLO149_c027390).
  O-Acetyl-L-homoserine <=> L-Homoserine. Acetyl-CoA + L-Homoserine <=> CoA + O-Acetyl-L-homoserine (R01776, EC 2.3.1.31). Catalysed by homoserine O-succinyltransferase/O-acetyltransferase: metA.
  D-Glucosamine <=> D-Glucosamine 6-phosphate. ATP + D-Glucosamine <=> ADP + D-Glucosamine 6-phosphate (R01961, EC 2.7.1.8). Catalysed by glucosamine kinase: RLO149_c029900.
  O-Acetyl-L-homoserine <=> L-Homocysteine. O-Acetyl-L-homoserine + Thiosulfate + Thioredoxin + H+ <=> L-Homocysteine + Sulfite + Thioredoxin disulfide + Acetate (R02026). Catalysed by O-acetylhomoserine (thiol)-lyase: cysD.
  Imidazole-4-acetaldehyde <=> Imidazole-4-acetate. Imidazole-4-acetaldehyde + NAD+ + H2O <=> Imidazole-4-acetate + NADH + H+ (R04065, EC 1.2.1.3). Catalysed by aldehyde dehydrogenase (NAD+): RLO149_c038790, RLO149_c039070.
  N-Methylhistamine <=> Methylimidazole acetaldehyde. N-Methylhistamine + H2O + Oxygen <=> Methylimidazole acetaldehyde + Ammonia + Hydrogen peroxide (R04674, EC 1.4.3.4). Catalysed by monoamine oxidase: RLO149_c016630, RLO149_c040730.
  Nicotinamide-beta-riboside <=> Nicotinamide. Nicotinamide-beta-riboside + Orthophosphate <=> Nicotinamide + alpha-D-Ribose 1-phosphate (R02294, EC 2.4.2.1). Catalysed by purine-nucleoside phosphorylase: deoD.
  Nicotinamide-beta-riboside <=> Nicotinamide D-ribonucleotide. Nicotinamide D-ribonucleotide + H2O <=> Nicotinamide-beta-riboside + Orthophosphate (R02323, EC 3.1.3.5). Catalysed by 5'/3'-nucleotidase: surE1, surE2; 5'-nucleotidase / UDP-sugar diphosphatase: RLO149_c004790.
  Nicotinamide D-ribonucleotide <=> NAD+. NAD+ + H2O <=> AMP + Nicotinamide D-ribonucleotide (R00103, EC 3.6.1.22, 3.6.1.9). Catalysed by NAD+ diphosphatase: RLO149_c035230; nucleoside triphosphate diphosphatase: mazG.
  Nicotinamide D-ribonucleotide <=> NAD+. ATP + Nicotinamide D-ribonucleotide <=> Diphosphate + NAD+ (R00137, EC 2.7.7.18). Catalysed by nicotinate-nucleotide adenylyltransferase: RLO149_c035400.
  Nicotinamide D-ribonucleotide <=> Nicotinate D-ribonucleotide. Nicotinamide D-ribonucleotide + H2O <=> Nicotinate D-ribonucleotide + Ammonia (R02322, EC 3.5.1.42). Catalysed by nicotinamide-nucleotide amidase: RLO149_c017870.
  L-Rhamnose <=> L-Rhamnulose (R02437, EC 5.3.1.14). Catalysed by L-rhamnose isomerase / sugar isomerase: rhaI (RLO149_c023140).
  2-Dehydro-3-deoxy-L-rhamnonate <=> 2,4-Diketo-3-deoxy-L-fuconate. 2-Dehydro-3-deoxy-L-rhamnonate + NAD+ <=> 2,4-Diketo-3-deoxy-L-fuconate + NADH + H+ (R11339, EC 1.1.1.401). Catalysed by 2-dehydro-3-deoxy-L-rhamnonate dehydrogenase (NAD+): RLO149_c005630.
  Deoxycytidine <=> Deoxyuridine. Deoxycytidine + H2O <=> Deoxyuridine + Ammonia (R02485, EC 3.5.4.5). Catalysed by cytidine deaminase: cdd.
  Deoxyuridine <=> dUMP. ATP + Deoxyuridine <=> ADP + dUMP (R02099, EC 2.7.1.21). Catalysed by thymidine kinase: tdk.
  Deoxyuridine <=> dUMP. dUMP + H2O <=> Deoxyuridine + Orthophosphate (R02102, EC 3.1.3.5, 3.1.3.89). Catalysed by 5'/3'-nucleotidase: surE1, surE2; 5'-nucleotidase: RLO149_c041410; 5'-nucleotidase / UDP-sugar diphosphatase: RLO149_c004790.
  Deoxyuridine <=> Uracil. Deoxyuridine + Orthophosphate <=> Uracil + 2-Deoxy-D-ribose 1-phosphate (R02484, EC 2.4.2.4, 2.4.2.1). Catalysed by thymidine phosphorylase: deoA, RLO149_c031700; purine-nucleoside phosphorylase: deoD.
  (R)-Lactaldehyde <=> Methylglyoxal. (R)-Lactaldehyde + NAD+ <=> Methylglyoxal + NADH + H+ (R02527, EC 1.1.1.79). Catalysed by glyoxylate/hydroxypyruvate reductase: RLO149_c035760.
  (R)-S-Lactoylglutathione <=> Methylglyoxal. (R)-S-Lactoylglutathione <=> Glutathione + Methylglyoxal (R02530, EC 4.4.1.5). Catalysed by lactoylglutathione lyase: RLO149_c009680, RLO149_c013260.
  beta-D-Fructose 6-phosphate <=> alpha-D-Glucose 6-phosphate. alpha-D-Glucose 6-phosphate <=> beta-D-Fructose 6-phosphate (R02740, EC 5.3.1.9). Catalysed by glucose-6-phosphate isomerase: pgi.
  2-Deoxy-D-ribose 1-phosphate <=> 2-Deoxy-D-ribose 5-phosphate (R02749, EC 5.4.2.7). Catalysed by phosphopentomutase: deoB.
  2-Deoxy-D-ribose 5-phosphate <=> D-Glyceraldehyde 3-phosphate. 2-Deoxy-D-ribose 5-phosphate <=> D-Glyceraldehyde 3-phosphate + Acetaldehyde (R01066, EC 4.1.2.4). Catalysed by deoxyribose-phosphate aldolase: deoC (RLO149_c038780).
  2-Deoxy-D-ribose 5-phosphate <=> Deoxyribose. 2-Deoxy-D-ribose 5-phosphate + ADP <=> Deoxyribose + ATP (R02750, EC 2.7.1.15). Catalysed by ribokinase: RLO149_c006800, RLO149_c006970, RLO149_c041800.
  3-Oxoacyl-[acyl-carrier protein] <=> (3R)-3-Hydroxyacyl-[acyl-carrier protein]. (3R)-3-Hydroxyacyl-[acyl-carrier protein] + NADP+ <=> 3-Oxoacyl-[acyl-carrier protein] + NADPH + H+ (R02767, EC 1.1.1.100). Catalysed by 3-oxoacyl-[acyl-carrier protein] reductase: fabG2, RLO149_c008570, fabG1, RLO149_c024810, RLO149_c025300, RLO149_p940280.
  (3R)-3-Hydroxyacyl-[acyl-carrier protein] <=> trans-2,3-Dehydroacyl-[acyl-carrier protein]. (3R)-3-Hydroxyacyl-[acyl-carrier protein] <=> trans-2,3-Dehydroacyl-[acyl-carrier protein] + H2O (R10208, EC 4.2.1.59). Catalysed by 3-hydroxyacyl-[acyl-carrier protein] dehydratase / trans-2-decenoyl-[acyl-carrier protein] isomerase: fabA; 3-hydroxyacyl-[acyl-carrier-protein] dehydratase: fabZ.
  UDP-N-acetylmuramoyl-L-alanine <=> UDP-N-acetylmuramoyl-L-alanyl-D-glutamate. ATP + UDP-N-acetylmuramoyl-L-alanine + D-Glutamate <=> ADP + Orthophosphate + UDP-N-acetylmuramoyl-L-alanyl-D-glutamate (R02783, EC 6.3.2.9). Catalysed by UDP-N-acetylmuramoylalanine--D-glutamate ligase: murD (RLO149_c025740).
  UDP-N-acetylmuramoyl-L-alanyl-gamma-D-glutamyl-L-lysine <=> UDPMurNAc(oyl-L-Ala-D-gamma-Glu-L-Lys-D-Ala-D-Ala). ATP + UDP-N-acetylmuramoyl-L-alanyl-gamma-D-glutamyl-L-lysine + D-Alanyl-D-alanine <=> ADP + Orthophosphate + UDPMurNAc(oyl-L-Ala-D-gamma-Glu-L-Lys-D-Ala-D-Ala) (R04573, EC 6.3.2.10). Catalysed by UDP-N-acetylmuramoyl-tripeptide--D-alanyl-D-alanine ligase: RLO149_c025760.
  UDPMurNAc(oyl-L-Ala-D-gamma-Glu-L-Lys-D-Ala-D-Ala) <=> MurAc(oyl-L-Ala-D-gamma-Glu-L-Lys-D-Ala-D-Ala)-diphospho-undecaprenol. UDPMurNAc(oyl-L-Ala-D-gamma-Glu-L-Lys-D-Ala-D-Ala) + di-trans,poly-cis-Undecaprenyl phosphate <=> UMP + MurAc(oyl-L-Ala-D-gamma-Glu-L-Lys-D-Ala-D-Ala)-diphospho-undecaprenol (R05629, EC 2.7.8.13). Catalysed by phospho-N-acetylmuramoyl-pentapeptide-transferase: mraY.
  MurAc(oyl-L-Ala-D-gamma-Glu-L-Lys-D-Ala-D-Ala)-diphospho-undecaprenol <=> Undecaprenyl-diphospho-N-acetylmuramoyl-(N-acetylglucosamine)-L-alanyl-gamma-D-glutamyl-L-lysyl-D-alanyl-D-alanine. MurAc(oyl-L-Ala-D-gamma-Glu-L-Lys-D-Ala-D-Ala)-diphospho-undecaprenol + UDP-N-acetyl-alpha-D-glucosamine <=> Undecaprenyl-diphospho-N-acetylmuramoyl-(N-acetylglucosamine)-L-alanyl-gamma-D-glutamyl-L-lysyl-D-alanyl-D-alanine + UDP (R05662, EC 2.4.1.227). Catalysed by UDP-N-acetylglucosamine--N-acetylmuramyl-(pentapeptide) pyrophosphoryl-undecaprenol N-acetylglucosamine transferase: murG.
  XTP <=> Xanthosine 5'-phosphate. XTP + H2O <=> Xanthosine 5'-phosphate + Diphosphate (R02720, EC 3.6.1.66). Catalysed by XTP/dITP diphosphohydrolase: rdgB.
  5-Hydroxyindoleacetaldehyde <=> Serotonin. Serotonin + H2O + Oxygen <=> 5-Hydroxyindoleacetaldehyde + Ammonia + Hydrogen peroxide (R02908, EC 1.4.3.4). Catalysed by monoamine oxidase: RLO149_c016630, RLO149_c040730.
  Pantetheine <=> Pantetheine 4'-phosphate. ATP + Pantetheine <=> ADP + Pantetheine 4'-phosphate (R02971, EC 2.7.1.33). Catalysed by type III pantothenate kinase: coaX.
  Reduced coenzyme F420 <=> Coenzyme F420. Coenzyme F420 + Hydrogen <=> Reduced coenzyme F420 (R03025, EC 1.12.98.1). Catalysed by coenzyme F420 hydrogenase subunit beta: RLO149_c004490.
  UDP-N-acetylmuramoyl-L-alanine <=> UDP-N-acetylmuramate. ATP + UDP-N-acetylmuramate + L-Alanine <=> ADP + Orthophosphate + UDP-N-acetylmuramoyl-L-alanine (R03193, EC 6.3.2.8). Catalysed by UDP-N-acetylmuramate--alanine ligase: murC (RLO149_c025700).
  4-Trimethylammoniobutanal <=> 4-Trimethylammoniobutanoate. 4-Trimethylammoniobutanal + NAD+ + H2O <=> 4-Trimethylammoniobutanoate + NADH + H+ (R03283, EC 1.2.1.3). Catalysed by aldehyde dehydrogenase (NAD+): RLO149_c038790, RLO149_c039070.
  2-Carboxy-2,5-dihydro-5-oxofuran-2-acetate <=> 3-Carboxy-cis,cis-muconate (R03307, EC 5.5.1.2). Catalysed by 3-carboxy-cis,cis-muconate cycloisomerase: RLO149_c004990.
  3-Carboxy-cis,cis-muconate <=> 3,4-Dihydroxybenzoate. 3,4-Dihydroxybenzoate + Oxygen <=> 3-Carboxy-cis,cis-muconate (R01631, EC 1.13.11.3). Catalysed by protocatechuate 3,4-dioxygenase, alpha subunit: pcaG (RLO149_c006690); protocatechuate 3,4-dioxygenase, beta subunit: pcaH (RLO149_c006700).
  2-Carboxy-2,5-dihydro-5-oxofuran-2-acetate <=> 2-Oxo-2,3-dihydrofuran-5-acetate. 2-Carboxy-2,5-dihydro-5-oxofuran-2-acetate <=> 2-Oxo-2,3-dihydrofuran-5-acetate + CO2 (R03470, EC 4.1.1.44). Catalysed by 4-carboxymuconolactone decarboxylase: RLO149_c006710, RLO149_c024930, RLO149_c039970.
  2',3'-Cyclic AMP <=> 3'-AMP. 2',3'-Cyclic AMP + H2O <=> 3'-AMP (R03537, EC 3.1.4.16). Catalysed by 2',3'-cyclic-nucleotide 2'-phosphodiesterase / 3'-nucleotidase: RLO149_c035240; 2',3'-cyclic-nucleotide 2'-phosphodiesterase: RLO149_c011570.
  3'-AMP <=> Adenosine. 3'-AMP + H2O <=> Adenosine + Orthophosphate (R01562, EC 3.1.3.6). Catalysed by 2',3'-cyclic-nucleotide 2'-phosphodiesterase / 3'-nucleotidase: RLO149_c035240; 5'/3'-nucleotidase: surE1, surE2.
  2',3'-Cyclic UMP <=> 3'-UMP. 2',3'-Cyclic UMP + H2O <=> 3'-UMP (R03538, EC 3.1.4.16). Catalysed by 2',3'-cyclic-nucleotide 2'-phosphodiesterase / 3'-nucleotidase: RLO149_c035240; 2',3'-cyclic-nucleotide 2'-phosphodiesterase: RLO149_c011570.
  3'-UMP <=> Uridine. 3'-UMP + H2O <=> Uridine + Orthophosphate (R01877, EC 3.1.3.6). Catalysed by 2',3'-cyclic-nucleotide 2'-phosphodiesterase / 3'-nucleotidase: RLO149_c035240; 5'/3'-nucleotidase: surE1, surE2.
  Carbamate <=> Carbamoyl phosphate. ATP + Carbamate <=> ADP + Carbamoyl phosphate (R01395, EC 6.3.5.5). Catalysed by carbamoyl-phosphate synthase large subunit: carB; carbamoyl-phosphate synthase small subunit: carA.
  L-Selenocysteine <=> L-Alanine + Hydrogen selenide. L-Selenocysteine + Reduced acceptor <=> Hydrogen selenide + L-Alanine + Acceptor (R03599, EC 4.4.1.16). Catalysed by cysteine desulfurase / selenocysteine lyase: sufS (RLO149_c018600).
  Aminoacetone <=> Methylglyoxal. Aminoacetone + H2O + Oxygen <=> Methylglyoxal + Ammonia + Hydrogen peroxide (R02529, EC 1.4.3.4). Catalysed by monoamine oxidase: RLO149_c016630, RLO149_c040730.
  Phylloquinone <=> Phylloquinol. Phylloquinone + NADH + H+ <=> Phylloquinol + NAD+ (R03816, EC 1.6.5.2). Catalysed by NAD(P)H dehydrogenase (quinone): RLO149_c001470, RLO149_c020640.
  Glutaminyl-tRNA <=> L-Glutamyl-tRNA(Gln). Glutaminyl-tRNA + L-Glutamate + Orthophosphate + ADP <=> L-Glutamyl-tRNA(Gln) + L-Glutamine + ATP + H2O (R03905, EC 6.3.5.7). Catalysed by aspartyl-tRNA(Asn)/glutamyl-tRNA(Gln) amidotransferase subunit A: gatA (RLO149_c011440), RLO149_c017000, RLO149_c039250; aspartyl-tRNA(Asn)/glutamyl-tRNA(Gln) amidotransferase subunit B: gatB (RLO149_c025500); aspartyl-tRNA(Asn)/glutamyl-tRNA(Gln) amidotransferase subunit C: gatC (RLO149_c011450).
  2',3'-Cyclic CMP <=> 3'-CMP. 2',3'-Cyclic CMP + H2O <=> 3'-CMP (R03929, EC 3.1.4.16). Catalysed by 2',3'-cyclic-nucleotide 2'-phosphodiesterase / 3'-nucleotidase: RLO149_c035240; 2',3'-cyclic-nucleotide 2'-phosphodiesterase: RLO149_c011570.
  3'-CMP <=> Cytidine. 3'-CMP + H2O <=> Cytidine + Orthophosphate (R02370, EC 3.1.3.6). Catalysed by 2',3'-cyclic-nucleotide 2'-phosphodiesterase / 3'-nucleotidase: RLO149_c035240; 5'/3'-nucleotidase: surE1, surE2.
  3-Hydroxyisovaleryl-CoA <=> 3-Methylcrotonyl-CoA. 3-Hydroxyisovaleryl-CoA <=> 3-Methylcrotonyl-CoA + H2O (R04137, EC 4.2.1.17). Catalysed by 3-hydroxyacyl-CoA dehydrogenase / enoyl-CoA hydratase / 3-hydroxybutyryl-CoA epimerase: fadJ.
  alpha-D-Galactosyl-(1->4)-beta-D-galactosyl-(1->4)-beta-D-glucosyl-(1<->1)-ceramide <=> Lactosylceramide. alpha-D-Galactosyl-(1->4)-beta-D-galactosyl-(1->4)-beta-D-glucosyl-(1<->1)-ceramide + H2O <=> D-Galactose + Lactosylceramide (R03618, EC 3.2.1.22). Catalysed by alpha-galactosidase: rafA.
  (2S,3S)-3-Hydroxy-2-methylbutanoyl-CoA <=> 2-Methylacetoacetyl-CoA. (2S,3S)-3-Hydroxy-2-methylbutanoyl-CoA + NAD+ <=> 2-Methylacetoacetyl-CoA + NADH + H+ (R04203, EC 1.1.1.35). Catalysed by 3-hydroxyacyl-CoA dehydrogenase / enoyl-CoA hydratase / 3-hydroxybutyryl-CoA epimerase: fadJ.
  (2S,3S)-3-Hydroxy-2-methylbutanoyl-CoA <=> 2-Methylbut-2-enoyl-CoA. (2S,3S)-3-Hydroxy-2-methylbutanoyl-CoA <=> 2-Methylbut-2-enoyl-CoA + H2O (R04204, EC 4.2.1.17). Catalysed by 3-hydroxyacyl-CoA dehydrogenase / enoyl-CoA hydratase / 3-hydroxybutyryl-CoA epimerase: fadJ.
  2-Methylbut-2-enoyl-CoA <=> (S)-2-Methylbutanoyl-CoA. (S)-2-Methylbutanoyl-CoA + Acceptor <=> 2-Methylbut-2-enoyl-CoA + Reduced acceptor (R03172, EC 1.3.8.7). Catalysed by acyl-CoA dehydrogenase: RLO149_c000740, RLO149_c012090.
  3-(3-Hydroxyphenyl)propanoic acid <=> 3-(2,3-Dihydroxyphenyl)propanoate. 3-(3-Hydroxyphenyl)propanoic acid + Oxygen + NADH + H+ <=> 3-(2,3-Dihydroxyphenyl)propanoate + H2O + NAD+ (R06786, EC 1.14.13.127). Catalysed by 3-(3-hydroxy-phenyl)propionate hydroxylase: RLO149_c034870.
  Phenylpropanoate <=> cis-3-(Carboxy-ethyl)-3,5-cyclo-hexadiene-1,2-diol. Phenylpropanoate + Oxygen + NADH + H+ <=> cis-3-(Carboxy-ethyl)-3,5-cyclo-hexadiene-1,2-diol + NAD+ (R06782, EC 1.14.12.19). Catalysed by 3-phenylpropionate/trans-cinnamate dioxygenase ferredoxin reductase component: RLO149_c001600.
  5-Hydroxyindoleacetaldehyde <=> 5-Hydroxyindoleacetate. 5-Hydroxyindoleacetaldehyde + NAD+ + H2O <=> 5-Hydroxyindoleacetate + H+ + NADH (R04903, EC 1.2.1.3). Catalysed by aldehyde dehydrogenase (NAD+): RLO149_c038790, RLO149_c039070.
  5-Hydroxykynurenamine <=> 4,6-Dihydroxyquinoline. 5-Hydroxykynurenamine + H2O + Oxygen <=> 4,6-Dihydroxyquinoline + Ammonia + Hydrogen peroxide + H2O (R04908, EC 1.4.3.4). Catalysed by monoamine oxidase: RLO149_c016630, RLO149_c040730.
  L-Selenocystathionine <=> Selenohomocysteine. L-Selenocystathionine + H2O <=> Selenohomocysteine + Ammonia + Pyruvate (R04941, EC 4.4.1.13). Catalysed by cysteine-S-conjugate beta-lyase: patB.
  Selenohomocysteine <=> L-Selenomethionine. Selenohomocysteine + 5-Methyltetrahydropteroyltri-L-glutamate <=> L-Selenomethionine + Tetrahydropteroyltri-L-glutamate (R09365, EC 2.1.1.13, 2.1.1.14). Catalysed by 5-methyltetrahydrofolate--homocysteine methyltransferase: metHB, metHA, RLO149_c013770, RLO149_c022580; 5-methyltetrahydropteroyltriglutamate--homocysteine methyltransferase: RLO149_c004940.
  L-Selenomethionine <=> Selenomethionyl-tRNA(Met). ATP + L-Selenomethionine + tRNA(Met) <=> AMP + Diphosphate + Selenomethionyl-tRNA(Met) (R04773, EC 6.1.1.10). Catalysed by methionyl-tRNA synthetase: metG (RLO149_c020440).
  2',3'-Cyclic GMP <=> Guanosine 3'-phosphate. 2',3'-Cyclic GMP + H2O <=> Guanosine 3'-phosphate (R05135, EC 3.1.4.16). Catalysed by 2',3'-cyclic-nucleotide 2'-phosphodiesterase / 3'-nucleotidase: RLO149_c035240; 2',3'-cyclic-nucleotide 2'-phosphodiesterase: RLO149_c011570.
  Guanosine 3'-phosphate <=> Guanosine. Guanosine 3'-phosphate + H2O <=> Guanosine + Orthophosphate (R02148, EC 3.1.3.6). Catalysed by 2',3'-cyclic-nucleotide 2'-phosphodiesterase / 3'-nucleotidase: RLO149_c035240; 5'/3'-nucleotidase: surE1, surE2.
  trans-3-Chloroacrylic acid <=> trans-3-Chloroallyl aldehyde. trans-3-Chloroallyl aldehyde + H2O <=> trans-3-Chloroacrylic acid + 2 H+ (R05237, EC 1.2.1.3). Catalysed by aldehyde dehydrogenase (NAD+): RLO149_c038790, RLO149_c039070.
  trans-3-Chloroallyl aldehyde <=> trans-3-Chloro-2-propene-1-ol. trans-3-Chloro-2-propene-1-ol + NAD+ <=> trans-3-Chloroallyl aldehyde + NADH + H+ (R05233, EC 1.1.1.1). Catalysed by S-(hydroxymethyl)glutathione dehydrogenase / alcohol dehydrogenase: RLO149_c004970, flhA1, flhA2.
  cis-3-Chloroacrylic acid <=> cis-3-Chloroallyl aldehyde. cis-3-Chloroallyl aldehyde + H2O <=> cis-3-Chloroacrylic acid + 2 H+ (R05238, EC 1.2.1.3). Catalysed by aldehyde dehydrogenase (NAD+): RLO149_c038790, RLO149_c039070.
  cis-3-Chloroallyl aldehyde <=> cis-3-Chloro-2-propene-1-ol. cis-3-Chloro-2-propene-1-ol + NAD+ <=> cis-3-Chloroallyl aldehyde + NADH + H+ (R05234, EC 1.1.1.1). Catalysed by S-(hydroxymethyl)glutathione dehydrogenase / alcohol dehydrogenase: RLO149_c004970, flhA1, flhA2.
  Chloroacetic acid <=> Chloroacetaldehyde. Chloroacetaldehyde + NAD+ + H2O <=> Chloroacetic acid + NADH + H+ (R05286, EC 1.2.1.3). Catalysed by aldehyde dehydrogenase (NAD+): RLO149_c038790, RLO149_c039070.
  Chloroacetic acid <=> Glycolate. Chloroacetic acid + H2O <=> Glycolate + Hydrochloric acid (R05287, EC 3.8.1.2, 3.8.1.3). Catalysed by 2-haloacid dehalogenase: RLO149_c005040, RLO149_c042630; haloacetate dehalogenase: dehH (RLO149_c016110).
  Biuret <=> Urea-1-carboxylate. Biuret + H2O <=> Urea-1-carboxylate + Ammonia (R05563, EC 3.5.1.84). Catalysed by biuret amidohydrolase: RLO149_c040050, RLO149_c040070.
  Cobalt-precorrin 3 <=> Cobalt-precorrin 4. Cobalt-precorrin 3 + S-Adenosyl-L-methionine <=> Cobalt-precorrin 4 + S-Adenosyl-L-homocysteine (R05809, EC 2.1.1.131). Catalysed by precorrin-3B C17-methyltransferase / cobalt-factor III methyltransferase: cobJ.
  L-Allothreonine <=> Glycine. L-Allothreonine <=> Glycine + Acetaldehyde (R06171, EC 4.1.2.48). Catalysed by threonine aldolase: ltaE2, ltaE1.
  Chlorophyll b <=> Chlorophyllide b. Chlorophyllide b + Phytyl diphosphate <=> Chlorophyll b + Diphosphate (R09067, EC 2.5.1.62). Catalysed by chlorophyll/bacteriochlorophyll a synthase: bchG.
  1D-chiro-Inositol <=> 1-Keto-D-chiro-inositol. 1D-chiro-Inositol + NAD+ <=> 1-Keto-D-chiro-inositol + NADH + H+ (R09951, EC 1.1.1.369). Catalysed by myo-inositol 2-dehydrogenase / D-chiro-inositol 1-dehydrogenase: idhA.
  Linamarin <=> Acetone cyanohydrin. Linamarin + H2O <=> Acetone cyanohydrin + beta-D-Glucose (R10040, EC 3.2.1.21). Catalysed by beta-glucosidase: bglA.
  2-Dehydro-3-deoxy-L-fuconate <=> 2,4-Diketo-3-deoxy-L-fuconate. 2-Dehydro-3-deoxy-L-fuconate + NAD+ <=> 2,4-Diketo-3-deoxy-L-fuconate + NADH + H+ (R10690, EC 1.1.1.434). Catalysed by 2-dehydro-3-deoxy-L-fuconate 4-dehydrogenase: bdh (RLO149_c038570).
  (S)-2-Aminobutanoate <=> 2-Oxobutanoate. (S)-2-Aminobutanoate + 2-Oxoglutarate <=> 2-Oxobutanoate + L-Glutamate (R10991, EC 2.6.1.42). Catalysed by branched-chain amino acid aminotransferase: RLO149_c001960, RLO149_c022960, RLO149_c030550, ilvE.
  (S)-2-Aminobutanoate <=> gamma-L-Glutamyl-L-2-aminobutyrate. ATP + L-Glutamate + (S)-2-Aminobutanoate <=> ADP + Orthophosphate + gamma-L-Glutamyl-L-2-aminobutyrate (R10993, EC 6.3.2.2). Catalysed by glutamate---cysteine ligase: RLO149_c003940.
  gamma-L-Glutamyl-L-2-aminobutyrate <=> Ophthalmate. ATP + gamma-L-Glutamyl-L-2-aminobutyrate + Glycine <=> ADP + Orthophosphate + Ophthalmate (R10994, EC 6.3.2.3). Catalysed by glutathione synthase: gshB.
  H. pylori KDO2-lipid IVA <=> Stearoyl-KDO2-lipid IVA. Octadecanoyl-[acyl-carrier protein] + H. pylori KDO2-lipid IVA <=> Stearoyl-KDO2-lipid IVA + Acyl-carrier protein (R12193, EC 2.3.1.-). Catalysed by Kdo2-lipid IVA lauroyltransferase/acyltransferase: RLO149_c019980, RLO149_c038100.
  Acyl-[acyl-carrier protein] <=> Acyl phosphate. Acyl-[acyl-carrier protein] + Orthophosphate <=> Acyl phosphate + Acyl-carrier protein (R12240, EC 2.3.1.274). Catalysed by phosphate acyltransferase: plsX (RLO149_c023830).
  Daidzin <=> Daidzein. Daidzin + H2O <=> Daidzein + beta-D-Glucose (R13051, EC 3.2.1.21). Catalysed by beta-glucosidase: bglA.
  D-Cysteate <=> Pyruvate. D-Cysteate + H2O <=> Pyruvate + HSO3- + Ammonia (R13759). Catalysed by L-cysteate sulfo-lyase: cuyA.
  Acyl-[acyl-carrier protein] + Malonyl-[acyl-carrier protein] <=> 3-Oxoacyl-[acyl-carrier protein] + CO2 + Acyl-carrier protein (R02768, EC 2.3.1.179, 2.3.1.41). Catalysed by 3-oxoacyl-[acyl-carrier-protein] synthase I: fabB; 3-oxoacyl-[acyl-carrier-protein] synthase II: fabF2.
  Magnesium protoporphyrin monomethyl ester + S-Adenosyl-L-methionine + H2O <=> 13(1)-Hydroxy-magnesium-protoporphyrin IX 13-monomethyl ester + 5'-Deoxyadenosine + L-Methionine (R06268, EC 1.21.98.3). Catalysed by anaerobic magnesium-protoporphyrin IX monomethyl ester cyclase: bchE (RLO149_c030170).
  13(1)-Hydroxy-magnesium-protoporphyrin IX 13-monomethyl ester + S-Adenosyl-L-methionine <=> 13(1)-Oxo-magnesium-protoporphyrin IX 13-monomethyl ester + 5'-Deoxyadenosine + L-Methionine (R06269, EC 1.21.98.3). Catalysed by anaerobic magnesium-protoporphyrin IX monomethyl ester cyclase: bchE.
  13(1)-Oxo-magnesium-protoporphyrin IX 13-monomethyl ester + S-Adenosyl-L-methionine <=> Divinylprotochlorophyllide + 5'-Deoxyadenosine + L-Methionine (R06270, EC 1.21.98.3). Catalysed by anaerobic magnesium-protoporphyrin IX monomethyl ester cyclase: bchE.

[Other genes on the map]
  ccoN (RLO149_c035120): cytochrome c oxidase subunit 1 [K00404; EC 7.1.1.9]
  ccoO (RLO149_c035110): cytochrome c oxidase subunit 2 [K00405]
  ccoP (RLO149_c035090): cytochrome c oxidase subunit 3 [K00406]
  ccoQ (RLO149_c035100): cytochrome c oxidase subunit 4 [K00407]
  petA1 (RLO149_c021180): ubiquinol-cytochrome c reductase iron-sulfur subunit PetA [K00411; EC 7.1.1.8]
  petA2 (RLO149_c040430): ubiquinol-cytochrome c reductase iron-sulfur subunit PetA [K00411; EC 7.1.1.8]
  petA (RLO149_p830900): ubiquinol-cytochrome c reductase iron-sulfur subunit PetA [K00411; EC 7.1.1.8]
  petB (RLO149_c040420): cytochrome b [K00412]
  petC (RLO149_c040410): cytochrome c1 [K00413]
  atpB (RLO149_c034620): ATP synthase subunit a [K02108]
  atpF (RLO149_c034590): ATP synthase B chain [K02109]
  atpX (RLO149_c034600): ATP synthase B' chain [K02109]
  atpE (RLO149_c034610): ATP synthase subunit c [K02110]
  atpA (RLO149_c027360): ATP synthase subunit alpha [K02111; EC 7.1.2.2, 7.2.2.1]
  atpD (RLO149_c027340): ATP synthase subunit beta [K02112; EC 7.1.2.2, 7.2.2.1]
  atpH (RLO149_c027370): ATP synthase delta chain [K02113]
  atpC (RLO149_c027330): ATP synthase epsilon chain [K02114]
  atpG (RLO149_c027350): ATP synthase gamma chain [K02115]
  ctaG (RLO149_c012750): cytochrome c oxidase assembly protein CtaG [K02258]
  ctaD (RLO149_c010630): cytochrome c oxidase subunit 1 [K02274; EC 7.1.1.9]
  ctaC (RLO149_c012730): cytochrome c oxidase subunit 2 precursor [K02275; EC 7.1.1.9]
  ctaE (RLO149_c012760): cytochrome c oxidase subunit 3 [K02276; EC 7.1.1.9]
  RLO149_c005490: putative L-fucose mutarotase [K02431; EC 5.1.3.29]
  RLO149_c006960: putative L-fucose mutarotase [K02431; EC 5.1.3.29]
  petF (RLO149_c020910): ferredoxin PetF [K02639]
  ftsI (RLO149_c025780): putative peptidoglycan synthetase FtsI [K03587; EC 3.4.16.4]
  mtgA (RLO149_c039480): monofunctional biosynthetic peptidoglycan transglycosylase MtgA [K03814; EC 2.4.99.28]
  mrcA (RLO149_c016200): penicillin-binding protein 1A [K05366; EC 2.4.99.28, 3.4.16.4]
  mrdA (RLO149_c035740): penicillin-binding protein 2 [K05515; EC 3.4.16.4]
  dacC1 (RLO149_c026620): D-alanyl-D-alanine carboxypeptidase DacC [K07258; EC 3.4.16.4]
  dacC2 (RLO149_c035040): putative D-alanyl-D-alanine carboxypeptidase DacC [K07258; EC 3.4.16.4]
  RLO149_c035390: putative D-Ala-D-Ala carboxypeptidase 3 (S13) family protein [K07259; EC 3.4.16.4, 3.4.21.-]
  RLO149_c001970: hypothetical protein [K08738]
  RLO149_c031400: cytochrome c [K08738]
  soxE (RLO149_c031810): flavocytochrome c cytochrome subunit SoxE [K08738]
  cycM (RLO149_c035200): cytochrome c-552 [K08738]
  RLO149_c037710: cytochrome c2 [K08738]
  RLO149_p940840: cytochrome c-551 (precursor) [K08738]
  ssuD (RLO149_c021840): alkanesulfonate monooxygenase SsuD [K26058; EC 1.14.14.181]

Name of this pathway: Metabolic pathways - Roseobacter litoralis
KEGG pathway rli01100

[Modules complete in this genome]
  Valine/isoleucine biosynthesis, pyruvate => valine / 2-oxobutanoate => isoleucine (M00019)
  Serine biosynthesis, glycerate-3P => serine (M00020)
  Cysteine biosynthesis, serine => cysteine (M00021)
  Shikimate pathway, phosphoenolpyruvate + erythrose-4P => chorismate (M00022)
  Tryptophan biosynthesis, chorismate => tryptophan (M00023)
  C10-C20 isoprenoid biosynthesis, bacteria (M00364)
  Ornithine biosynthesis, glutamate => ornithine (M00028)
  Pyrimidine degradation, uracil => beta-alanine, thymine => 3-aminoisobutanoate (M00046)
  De novo purine biosynthesis, PRPP + glutamine => IMP (M00048)
  Adenine ribonucleotide biosynthesis, IMP => ADP,ATP (M00049)
  Guanine ribonucleotide biosynthesis, IMP => GDP,GTP (M00050)
  Pyrimidine ribonucleotide biosynthesis, UMP => UDP/UTP,CDP/CTP (M00052)
  Cytochrome c oxidase, cbb3-type (M00156)
  beta-Oxidation, acyl-CoA synthesis (M00086)
  Glucuronate degradation, glucuronate => pyruvate + glyceraldehyde-3P (M00061)
  C1-unit interconversion, prokaryotes (M00140)
  Histidine degradation, histidine => N-formiminoglutamate => glutamate (M00045)
  NADH:quinone oxidoreductase, prokaryotes (M00144)
  Succinate dehydrogenase, prokaryotes (M00149)
  Citrate cycle, first carbon oxidation, oxaloacetate => 2-oxoglutarate (M00010)
  Citrate cycle, second carbon oxidation, 2-oxoglutarate => oxaloacetate (M00011)
  Glycolysis, core module involving three-carbon compounds (M00002)
  Gluconeogenesis, oxaloacetate => fructose-6P (M00003)
  PRPP biosynthesis, ribose-5P => PRPP (M00005)
  Glutathione biosynthesis, glutamate => glutathione (M00118)
  Pentose phosphate pathway, non-oxidative phase, fructose-6P => ribose-5P (M00007)
  Entner-Doudoroff pathway, glucose-6P => glyceraldehyde-3P + pyruvate (M00008)
  Citrate cycle (TCA cycle, Krebs cycle) (M00009)
  Proline biosynthesis, glutamate => proline (M00015)
  Lysine biosynthesis, succinyl-DAP pathway, aspartate => lysine (M00016)
  Coenzyme A biosynthesis, pantothenate => CoA (M00120)
  Ethylmalonyl pathway (M00373)
  C5 isoprenoid biosynthesis, non-mevalonate pathway (M00096)
  Lycopene biosynthesis, geranylgeranyl-PP => lycopene (M00097)
  Propanoyl-CoA metabolism, propanoyl-CoA => succinyl-CoA (M00741)
  Cytochrome bc1 complex respiratory unit (M00151)
  Cytochrome c oxidase, prokaryotes (M00155)
  UDP-Glc biosynthesis, Glc => UDP-Glc (M00549)
  Galactonate degradation, De Ley-Doudoroff pathway, galactonate => glycerate-3P (M00552)
  Betaine biosynthesis, choline => betaine (M00555)
  Glycine cleavage system (M00621)
  Assimilatory nitrate reduction, nitrate => ammonia (M00531)
  Sulfur oxidation, SOX system, thiosulfate => sulfate (M00595)
  Isoleucine biosynthesis, threonine => 2-oxobutanoate => isoleucine (M00570)
  F-type ATPase, prokaryotes and chloroplasts (M00157)
  Phosphate acetyltransferase-acetate kinase pathway, acetyl-CoA => acetate (M00579)
  Leucine biosynthesis, 2-oxoisovalerate => 2-oxoisocaproate (M00432)
  Fatty acid biosynthesis, initiation (M00082)
  Fatty acid biosynthesis, elongation (M00083)
  Pyruvate oxidation, pyruvate => acetyl-CoA (M00307)
  CAM (Crassulacean acid metabolism), light (M00169)
  Arginine biosynthesis, ornithine => arginine (M00844)
  dTDP-L-Rha biosynthesis, Glc-1P => dTDP-L-Rha (M00793)
  Glycogen biosynthesis, glucose-1P => glycogen/starch (M00854)
  Lipoic acid biosynthesis, plants and bacteria, octanoyl-ACP => dihydrolipoyl-E2/H (M00881)
  Molybdenum cofactor biosynthesis, GTP => molybdenum cofactor (M00880)
  Proline degradation, proline => glutamate (M00970)
  Guanine ribonucleotide degradation, GMP => Urate (M00959)
  Cobalamin biosynthesis, aerobic, uroporphyrinogen III => precorrin 2 => cobyrinate a,c-diamide (M00925)
  UDP-GlcNAc biosynthesis, prokaryotes, Fru-6P => UDP-GlcNAc (M00909)
  Adenine ribonucleotide degradation, AMP => Urate (M00958)
  Thiamine salvage pathway, HMP/HET => TMP (M00899)
  UDP-MurNAc biosynthesis, Fru-6P => UDP-MurNAc (M00995)
  Spirilloxanthin biosynthesis, bacteria, lycopene => spirilloxanthin (M01039)
  UDP-GlcA/GalA biosynthesis, UDP-Glc => UDP-GlcA => UDP-GalA (M00999)
  GDP-D-Rha4N biosynthesis, Fru-6P => GDP-D-Rha4N (M01006)
  UDP-ManNAcA biosynthesis, UDP-GlcNAc => UDP-ManNAcA (M01014)
  GDP-Man biosynthesis, Fru-6P => GDP-Man (M01000)

[Related pathways]
  Glycolysis / Gluconeogenesis; Citrate cycle (TCA cycle); Pentose phosphate pathway; Pentose and glucuronate interconversions; Fructose and mannose metabolism; Galactose metabolism; Ascorbate and aldarate metabolism; Fatty acid biosynthesis; Fatty acid degradation; Steroid biosynthesis; Secondary bile acid biosynthesis; Ubiquinone and other terpenoid-quinone biosynthesis; Oxidative phosphorylation; Arginine biosynthesis; Purine metabolism; Pyrimidine metabolism; Alanine, aspartate and glutamate metabolism; Glycine, serine and threonine metabolism; Monobactam biosynthesis; Cysteine and methionine metabolism; Valine, leucine and isoleucine degradation; Valine, leucine and isoleucine biosynthesis; Lysine biosynthesis; Lysine degradation; Arginine and proline metabolism; Carbapenem biosynthesis; Histidine metabolism; Tyrosine metabolism; Phenylalanine metabolism; Chlorocyclohexane and chlorobenzene degradation; Benzoate degradation; Tryptophan metabolism; Phenylalanine, tyrosine and tryptophan biosynthesis; Novobiocin biosynthesis; beta-Alanine metabolism; Taurine and hypotaurine metabolism; Phosphonate and phosphinate metabolism; Selenocompound metabolism; Cyanoamino acid metabolism; D-Amino acid metabolism; Glutathione metabolism; Starch and sucrose metabolism; Amino sugar and nucleotide sugar metabolism; Streptomycin biosynthesis; Polyketide sugar unit biosynthesis; Acarbose and validamycin biosynthesis; Lipopolysaccharide biosynthesis; O-Antigen nucleotide sugar biosynthesis; Exopolysaccharide biosynthesis; Peptidoglycan biosynthesis; Teichoic acid biosynthesis; Glycerolipid metabolism; Inositol phosphate metabolism; Glycerophospholipid metabolism; Sphingolipid metabolism; Pyruvate metabolism; Chloroalkane and chloroalkene degradation; Naphthalene degradation; Aminobenzoate degradation; Glyoxylate and dicarboxylate metabolism; Propanoate metabolism; Styrene degradation; Butanoate metabolism; C5-Branched dibasic acid metabolism; One carbon pool by folate; Methane metabolism; Carbon fixation by Calvin cycle; Other carbon fixation pathways; Thiamine metabolism; Riboflavin metabolism; Vitamin B6 metabolism; Nicotinate and nicotinamide metabolism; Pantothenate and CoA biosynthesis; Biotin metabolism; Lipoic acid metabolism; Folate biosynthesis; Atrazine degradation; Porphyrin metabolism; Terpenoid backbone biosynthesis; Limonene degradation; Carotenoid biosynthesis; Pinene, camphor and geraniol degradation; Nitrogen metabolism; Sulfur metabolism; Caprolactam degradation; Degradation of flavonoids; Biosynthesis of various plant secondary metabolites
